Organism: Saccharomyces cerevisiae S288C
Source: YMDB

Proteins:
Probable 1-acyl-sn-glycerol-3-phosphate acyltransferase (SLC1, YDL052C, P33333); Glycerol-3-phosphate O-acyltransferase 1 (GPT1, YBL011W, P32784); Glycerol-3-phosphate O-acyltransferase 2 (GPT2, YKR067W, P36148); Lysophospholipid acyltransferase (ALE1, YOR175C, Q08548); CDP-diacylglycerol--glycerol-3-phosphate 3-phosphatidyltransferase (PGS1, YCL004W, P25578); Phosphatidate cytidylyltransferase (CDS1, YBR029C, P38221); Cardiolipin synthase (CRD1, YDL142C, Q07560); Lipase 5 (TGL5, YOR081C, Q12043); Lipase 4 (TGL4, YKR089C, P36165); Phosphatidylglycerophosphatase GEP4, mitochondrial (GEP4, YHR100C, P38812); Taz1p (N1NWI7); Cld1p (N1P9W4); Mitochondrial distribution and morphology protein 35 (MDM35, YKL053C-A, O60200); Mitochondrial distribution and morphology protein 10 (MDM10, YAL010C, P18409); Maintenance of mitochondrial morphology protein 1 (MMM1, YLL006W, P41800); Mitochondrial distribution and morphology protein 34 (MDM34, YGL219C, P53083); Phosphatidate cytidylyltransferase, mitochondrial (TAM41, YGR046W, P53230); Protein UPS1, mitochondrial (UPS1, YLR193C, Q05776); Lysophosphatidic acid:oleoyl-CoA acyltransferase 1 (LOA1, YPR139C, Q06508); Mitochondrial distribution and morphology protein 12 (MDM12, YOL009C, Q92328)

Metabolites:
Coenzyme A; Glycerol 3-phosphate; Pyrophosphate; LPA(16:0/0:0); Cytidine triphosphate; Palmityl-CoA; Dihydroxyacetone phosphate; Cytidine monophosphate; NADPH; NADP; hexadec-2-enoyl-CoA; palmitoyl-CoA; hydron; water; phosphate; PA(16:0/16:1(9Z)); CL(14:0/15:1(9Z)/16:1(9Z)/23:1(11Z)); 1-MLCL(0:0/14:0/15:1(9Z)/16:1(9Z)); 2-MLCL(14:0/15:1(9Z)/16:1(9Z)/0:0); CDP-DG(14:0/15:1(9Z)); CDP-DG(16:1(9Z)/23:1(11Z)); PA(14:0/15:1(9Z)); PGP(16:0/16:0); PG(16:0/16:0); Glycerone phosphate

Reactions of these enzymes among the pathway's metabolites:
1. PA(14:0/15:1(9Z)) + Hydrogen Ion + Cytidine triphosphate => Pyrophosphate + CDP-DG(14:0/15:1(9Z)); enzyme: Phosphatidate cytidylyltransferase (CDS1), Phosphatidate cytidylyltransferase, mitochondrial (TAM41)
2. CDP-DG(14:0/15:1(9Z)) + Glycerol 3-phosphate => PGP(16:0/16:0) + Hydrogen Ion + Cytidine monophosphate; enzyme: CDP-diacylglycerol--glycerol-3-phosphate 3-phosphatidyltransferase (PGS1)
3. PGP(16:0/16:0) + water => phosphate + PG(16:0/16:0); enzyme: Phosphatidylglycerophosphatase GEP4, mitochondrial (GEP4)
4. PG(16:0/16:0) + CDP-DG(16:1(9Z)/23:1(11Z)) => Cytidine monophosphate + Hydrogen Ion + CL(14:0/15:1(9Z)/16:1(9Z)/23:1(11Z)); enzyme: Cardiolipin synthase (CRD1)
5. CL(14:0/15:1(9Z)/16:1(9Z)/23:1(11Z)) => 1-MLCL(0:0/14:0/15:1(9Z)/16:1(9Z)); enzyme: Cld1p (N1P9W4)
6. 2-MLCL(14:0/15:1(9Z)/16:1(9Z)/0:0) => CL(14:0/15:1(9Z)/16:1(9Z)/23:1(11Z)); enzyme: Taz1p (N1NWI7)

Pathway: Cardiolipin Biosynthesis CL(14:0/15:1(9Z)/16:1(9Z)/23:1(11Z)) (PW008926)